KBase model GCF_001514455.1: Fatty acid biosynthesis
Organism: Serratia fonticola
21 reactions and 29 genes.
The model file names no subsystems; reactions are grouped by the subsystem or pathway that their identifiers have in BiGG, VMH, KEGG or MetaCyc, so a group may be only a fragment of its pathway.

1. biotin-carboxyl-carrier-protein:carbon-dioxide ligase (ADP-forming), EC 6.3.4.14
   ATP + H2CO3 + Holo-[carboxylase] <=> ADP + Phosphate + H+ + Carboxybiotin-carboxyl-carrier protein  (cytosol)
   Genes: AV650_RS27385 and AV650_RS01170 and AV650_RS27390 and AV650_RS00555 and AV650_RS00560

2. [Acyl-carrier-protein] acetyltransferase
   CoA + H+ + hexadecanoyl-acp <=> Palmitoyl-CoA + ACP  (cytosol)
   Genes: AV650_RS25555 and AV650_RS14630 and AV650_RS27885

3. Malonyl-CoA:[acyl-carrier-protein] S-malonyltransferase, EC 2.3.1.39, 2.3.1.85, 2.3.1.86
   H+ + Malonyl-CoA + ACP <=> CoA + Malonyl-acyl-carrierprotein-  (cytosol)
   Genes: AV650_RS25555 and AV650_RS14630 and AV650_RS27885

4. butyryl-[acyl-carrier protein]:malonyl-[acyl-carrier-protein] C-acyltransferase (decarboxylating), EC 2.3.1.179, 2.3.1.180, 2.3.1.41
   Butyryl-ACP + Malonyl-acyl-carrierprotein- => CO2 + 3-Oxohexanoyl-[acp] + ACP  (cytosol)
   Genes: (AV650_RS24890 and AV650_RS14645 and AV650_RS07740 and AV650_RS29720 and AV650_RS11040 and AV650_RS14625) or AV650_RS21840

5. (3R)-3-Hydroxyhexanoyl-[acyl-carrier-protein]:NADP+ oxidoreductase, EC 1.1.1.100, 2.3.1.85, 2.3.1.86
   NADP + D-3-Hydroxyhexanoyl-[acp] <=> NADPH + 3-Oxohexanoyl-[acp]  (cytosol)
   Genes: AV650_RS24875 and AV650_RS22810 and AV650_RS17070 and AV650_RS14635 and AV650_RS28285 and AV650_RS17760 and AV650_RS25290 and AV650_RS11055 and AV650_RS26170

6. acetyl-CoA:[acyl-carrier-protein] S-acetyltransferase, EC 2.3.1.179, 2.3.1.180, 2.3.1.38
   Acetyl-CoA + ACP <=> CoA + Acetyl-ACP  (cytosol)
   Genes: AV650_RS24890 and AV650_RS14645 and AV650_RS07740 and AV650_RS29720 and AV650_RS11040 and AV650_RS14625

7. Acyl-[acyl-carrier-protein]:malonyl-[acyl-carrier-protein] C-acyltransferase (decarboxylating), EC 2.3.1.179, 2.3.1.180, 2.3.1.41
   Malonyl-acyl-carrierprotein- + Acetyl-ACP => CO2 + Acetoacetyl-ACP + ACP  (cytosol)
   Genes: (AV650_RS24890 and AV650_RS14645 and AV650_RS07740 and AV650_RS29720 and AV650_RS11040 and AV650_RS14625) or AV650_RS21840

8. (3R)-3-Hydroxybutanoyl-[acyl-carrier protein]:NADP+ oxidoreductase, EC 1.1.1.100, 2.3.1.85, 2.3.1.86
   NADP + (R)-3-Hydroxybutanoyl-[acyl-carrier protein] <=> NADPH + Acetoacetyl-ACP  (cytosol)
   Genes: AV650_RS24875 and AV650_RS22810 and AV650_RS17070 and AV650_RS14635 and AV650_RS28285 and AV650_RS17760 and AV650_RS25290 and AV650_RS11055 and AV650_RS26170

9. fatty-acyl-ACP synthase (n-C14:0ACP), mitochondrial
   H2O + 2 NADP + CO2 + Myristoyl-ACP + ACP => 2 NADPH + 2 H+ + Dodecanoyl-ACP + Malonyl-acyl-carrierprotein-  (cytosol)

10. dodecanoyl-[acyl-carrier-protein]:malonyl-[acyl-carrier-protein] C-acyltransferase (decarboxylating), EC 2.3.1.179, 2.3.1.180, 2.3.1.41
   Dodecanoyl-ACP + Malonyl-acyl-carrierprotein- => CO2 + 3-oxotetradecanoyl-acp + ACP  (cytosol)
   Genes: (AV650_RS24890 and AV650_RS14645 and AV650_RS07740 and AV650_RS29720 and AV650_RS11040 and AV650_RS14625) or AV650_RS21840

11. (3R)-3-Hydroxytetradecanoyl-[acyl-carrier-protein]:NADP+ oxidoreductase, EC 1.1.1.100, 2.3.1.85, 2.3.1.86
   NADP + HMA <=> NADPH + 3-oxotetradecanoyl-acp  (cytosol)
   Genes: AV650_RS24875 and AV650_RS22810 and AV650_RS17070 and AV650_RS14635 and AV650_RS28285 and AV650_RS17760 and AV650_RS25290 and AV650_RS11055 and AV650_RS26170

12. hexanoyl-[acyl-carrier protein]:malonyl-[acyl-carrier-protein] C-acyltransferase (decarboxylating), EC 2.3.1.179, 2.3.1.180, 2.3.1.41
   H+ + Hexanoyl-ACP + Malonyl-acyl-carrierprotein- => CO2 + 3-oxooctanoyl-acp + ACP  (cytosol)
   Genes: (AV650_RS24890 and AV650_RS14645 and AV650_RS07740 and AV650_RS29720 and AV650_RS11040 and AV650_RS14625) or AV650_RS21840

13. (3R)-3-Hydroxyoctanoyl-[acyl-carrier-protein]:NADP+ oxidoreductase, EC 1.1.1.100, 2.3.1.85, 2.3.1.86
   NADP + (R)-3-Hydroxyoctanoyl-[acyl-carrier protein] <=> NADPH + H+ + 3-oxooctanoyl-acp  (cytosol)
   Genes: AV650_RS24875 and AV650_RS22810 and AV650_RS17070 and AV650_RS14635 and AV650_RS28285 and AV650_RS17760 and AV650_RS25290 and AV650_RS11055 and AV650_RS26170

14. Decanoyl-[acyl-carrier protein]:malonyl-[acyl-carrier-protein] C-acyltransferase (decarboxylating), EC 2.3.1.179, 2.3.1.180, 2.3.1.41
   Decanoyl-ACP + Malonyl-acyl-carrierprotein- => CO2 + 3-oxododecanoyl-acp + ACP  (cytosol)
   Genes: (AV650_RS24890 and AV650_RS14645 and AV650_RS07740 and AV650_RS29720 and AV650_RS11040 and AV650_RS14625) or AV650_RS21840

15. (3R)-3-Hydroxydodecanoyl-[acyl-carrier-protein]:NADP+ oxidoreductase, EC 1.1.1.100, 2.3.1.85, 2.3.1.86
   NADP + D-3-Hydroxydodecanoyl-[acp] <=> NADPH + 3-oxododecanoyl-acp  (cytosol)
   Genes: AV650_RS24875 and AV650_RS22810 and AV650_RS17070 and AV650_RS14635 and AV650_RS28285 and AV650_RS26170 and AV650_RS17760 and AV650_RS25290 and AV650_RS11055

16. Tetradecanoyl-[acyl-carrier protein]:malonyl-[acyl-carrier-protein] C-acyltransferase (decarboxylating), EC 2.3.1.179, 2.3.1.180, 2.3.1.41
   Myristoyl-ACP + Malonyl-acyl-carrierprotein- => CO2 + 3-oxohexadecanoyl-acp + ACP  (cytosol)
   Genes: (AV650_RS24890 and AV650_RS14645 and AV650_RS07740 and AV650_RS29720 and AV650_RS11040 and AV650_RS14625) or AV650_RS21840

17. (3R)-3-Hydroxypalmitoyl-[acyl-carrier-protein]:NADP+ oxidoreductase, EC 1.1.1.100, 2.3.1.85, 2.3.1.86
   NADP + R-3-hydroxypalmitoyl-acyl-carrierprotein- <=> NADPH + 3-oxohexadecanoyl-acp  (cytosol)
   Genes: AV650_RS24875 and AV650_RS22810 and AV650_RS17070 and AV650_RS14635 and AV650_RS28285 and AV650_RS26170 and AV650_RS17760 and AV650_RS25290 and AV650_RS11055

18. Octanoyl-[acyl-carrier protein]:malonyl-[acyl-carrier-protein] C-acyltransferase (decarboxylating), EC 2.3.1.179, 2.3.1.180, 2.3.1.41
   Octanoyl-ACP + Malonyl-acyl-carrierprotein- => CO2 + 3-oxodecanoyl-acp + ACP  (cytosol)
   Genes: (AV650_RS24890 and AV650_RS14645 and AV650_RS07740 and AV650_RS29720 and AV650_RS11040 and AV650_RS14625) or AV650_RS21840

19. (3R)-3-Hydroxydecanoyl-[acyl-carrier-protein]:NADP+ oxidoreductase, EC 1.1.1.100, 2.3.1.85, 2.3.1.86
   NADP + (R)-3-Hydroxydecanoyl-[acyl-carrier protein] <=> NADPH + H+ + 3-oxodecanoyl-acp  (cytosol)
   Genes: AV650_RS24875 and AV650_RS22810 and AV650_RS17070 and AV650_RS14635 and AV650_RS28285 and AV650_RS17760 and AV650_RS25290 and AV650_RS11055 and AV650_RS26170

20. fatty-acid--CoA ligase (hexadecenoate), peroxisomal
   ATP + CoA + hexadecenoate => PPi + AMP + Hexadecenoyl-CoA  (cytosol)
   Genes: AV650_RS18350 and AV650_RS26750 and AV650_RS07550 and AV650_RS05410 and AV650_RS26195

21. Palmitate:CoA ligase (AMP-forming), EC 6.2.1.3
   ATP + CoA + Palmitate => PPi + AMP + H+ + Palmitoyl-CoA  (cytosol)
   Genes: AV650_RS18350 and AV650_RS26750 and AV650_RS07550 and AV650_RS05410 and AV650_RS26195